AGORA2 Aeromonas hydrophila ML09 119: Steroid metabolism
Organism: Aeromonas hydrophila ML09 119
3 reactions and 5 genes.

reaction | equation | compartment | EC | gene rule | PMID
ACCOACORAT: Acetyl-CoA:cortisol O-acetyltransferase | Acetyl-CoA + cortisol ⇌ CoA + Hydrocortisone acetate | cytosol | - | WP_011704210.1 | -
CE5166OR: 3alpha,7alpha,24-trihydroxy-5beta-cholestanoyl-CoA oxidoreductase (NAD) | 25(S)-trihydroxycoprostanoyl-CoA + NAD+ ⇌ 3a,7a-Dihydroxy-5b-24-oxocholestanoyl-CoA + H+ + NADH | cytosol | - | AHML_RS00770 or AHML_RS12260 | -
DOCTNKI: 11-Deoxycorticosterone ketol-isomerase | 11-deoxycorticosterone ⇌ 20-Hydroxy-3-oxopregn-4-en-21-al | cytosol | - | AHML_RS07140 or WP_016350006.1 | -

Genes: WP_011704210.1, AHML_RS00770, AHML_RS12260, AHML_RS07140, WP_016350006.1